Cardiolipin Biosynthesis CL(16:0/21:0/a-21:0/i-22:0) (SMP0207778)

Organism: Homo sapiens
Category: Metabolite Pathway / Metabolic

Reactions among these elements:
1. Dihydroxyacetone phosphate + NADH => Glycerol 3-phosphate + NAD; catalysed by Glycerol-3-phosphate dehydrogenase [NAD(+)], cytoplasmic (GPD1)

Proteins:
Glycerol-3-phosphate dehydrogenase [NAD(+)], cytoplasmic (GPD1, P21695); 1-Acyl-sn-glycerol-3-phosphate acyltransferase epsilon (AGPAT5, Q9NUQ2); Phosphatidate cytidylyltransferase 2 (CDS2, O95674); CDP-diacylglycerol--glycerol-3-phosphate 3-phosphatidyltransferase, mitochondrial (PGS1, Q32NB8); Phosphatidylglycerophosphatase and protein-tyrosine phosphatase 1 (PTPMT1, Q8WUK0); Cardiolipin synthase (CRLS1, Q9UJA2); Glycerol-3-phosphate acyltransferase

Genes in the diagram:
GPAM

Metabolites:
CDP-DG(a-21:0/i-22:0); Coenzyme A; Cytidine monophosphate; Cytidine triphosphate; Dihydroxyacetone phosphate; Glycerol 3-phosphate; Heneicosanoyl-CoA; Hydrogen Ion; LysoPA(16:0/0:0); NAD; NADH; PG(16:0/16:0); Phosphate; Pyrophosphate; Water

Summary:
Cardiolipin (CL) is an important component of the inner mitochondrial membrane where it constitutes about 20% of the total lipid composition. It is essential for the optimal function of numerous enzymes that are involved in mitochondrial energy metabolism (Wikipedia). Cardiolipin biosynthesis occurs mainly in the mitochondria, but there also exists an alternative synthesis route for CDP-diacylglycerol that takes place in the endoplasmic reticulum. This second route may supplement this pathway. All membrane-localized enzymes are coloured dark green in the image. First, dihydroxyacetone phosphate (or glycerone phosphate) from glycolysis is used by the cytosolic enzyme glycerol-3-phosphate dehydrogenase [NAD(+)] to synthesize sn-glycerol 3-phosphate. Second, the mitochondrial outer membrane enzyme glycerol-3-phosphate acyltransferase esterifies an acyl-group to the sn-1 position of sn-glycerol 3-phosphate to form 1-acyl-sn-glycerol 3-phosphate (lysophosphatidic acid or LPA). Third, the enzyme 1-acyl-sn-glycerol-3-phosphate acyltransferase converts LPA into phosphatidic acid (PA or 1,2-diacyl-sn-glycerol 3-phosphate) by esterifying an acyl-group to the sn-2 position of the glycerol backbone. PA is then transferred to the inner mitochondrial membrane to continue cardiolipin synthesis. Fourth, magnesium-dependent phosphatidate cytidylyltransferase catalyzes the conversion of PA into CDP-diacylglycerol. Fifth, CDP-diacylglycerol--glycerol-3-phosphate 3-phosphatidyltransferase synthesizes phosphatidylglycerophosphate (PGP). Sixth, phosphatidylglycerophosphatase and protein-tyrosine phosphatase dephosphorylates PGP to form phosphatidylglycerol (PG). Last, cardiolipin synthase catalyzes the synthesis of cardiolipin by transferring a phosphatidyl group from a second CDP-diacylglycerol to PG. It requires a divalent metal cation cofactor.

References:
PMID 16678169, PMID 21173190, PMID 22409430, PMID 18238778, PMID 16460752, PMID 24549054, PMID 7772607, PMID 14702039, PMID 17974005